# Nucleotide metabolism - Gordonia polyisoprenivorans
KEGG pathway gpo01232
Organism: Gordonia polyisoprenivorans (Prokaryotes > Bacteria > Actinomycetota > Gordonia)
Projected from a reference pathway through KEGG orthologs, so not all of it need apply to this organism.
Class: Pathway map

Deoxyribonucleotide biosynthesis, ADP/GDP/CDP/UDP => dATP/dGTP/dCTP/dUTP (module M00053, complete in this genome):
1) ADP => dADP. dADP + Thioredoxin disulfide + H2O <=> Thioredoxin + ADP (R02017, EC 1.17.4.1). Catalysed by ribonucleoside-diphosphate reductase alpha chain: nrdE (GPOL_c30860); ribonucleoside-diphosphate reductase beta chain: GPOL_c05540, nrdF2 (GPOL_c30840).
2) dADP <=> dATP. ATP + dADP <=> ADP + dATP (R01137, EC 2.7.4.6). Catalysed by nucleoside-diphosphate kinase: ndk (GPOL_c19580).
3) New starting compound: GDP => dGDP. dGDP + Thioredoxin disulfide + H2O <=> GDP + Thioredoxin (R02019, EC 1.17.4.1). Catalysed by ribonucleoside-diphosphate reductase alpha chain: nrdE; ribonucleoside-diphosphate reductase beta chain: GPOL_c05540, nrdF2.
4) dGDP <=> dGTP. ATP + dGDP <=> ADP + dGTP (R01857, EC 2.7.4.6). Catalysed by nucleoside-diphosphate kinase: ndk.
5) New starting compound: CDP => dCDP. dCDP + Thioredoxin disulfide + H2O <=> Thioredoxin + CDP (R02024, EC 1.17.4.1). Catalysed by ribonucleoside-diphosphate reductase alpha chain: nrdE; ribonucleoside-diphosphate reductase beta chain: GPOL_c05540, nrdF2.
6) dCDP <=> dCTP. ATP + dCDP <=> ADP + dCTP (R02326, EC 2.7.4.6). Catalysed by nucleoside-diphosphate kinase: ndk.
7) New starting compound: UDP <=> dUDP. dUDP + Thioredoxin disulfide + H2O <=> Thioredoxin + UDP (R02018, EC 1.17.4.1). Catalysed by ribonucleoside-diphosphate reductase alpha chain: nrdE; ribonucleoside-diphosphate reductase beta chain: GPOL_c05540, nrdF2.
8) dUDP <=> dUTP. ATP + dUDP <=> ADP + dUTP (R02331, EC 2.7.4.6). Catalysed by nucleoside-diphosphate kinase: ndk.

Pyrimidine deoxyribonucleotide biosynthesis, UDP => dTTP (module M00938, complete in this genome):
1) UDP <=> dUDP. Reaction R02018 (nrdE, GPOL_c05540, nrdF2), as in step 7 of module M00053.
2) dUDP <=> dUTP. Reaction R02331 (ndk), as in step 8 of module M00053.
3) dUTP => dUMP. dUTP + H2O <=> dUMP + Diphosphate (R02100, EC 3.6.1.23). Catalysed by dUTP diphosphatase: dut (GPOL_c21470).
4) dUMP => dTMP. dUMP + 5,10-Methylenetetrahydrofolate <=> Dihydrofolate + dTMP (R02101, EC 2.1.1.45). Catalysed by thymidylate synthase: thyA (GPOL_c20690). Alternatively: 5,10-Methylenetetrahydrofolate + dUMP + NADPH + H+ <=> Tetrahydrofolate + dTMP + NADP+ (R06613, EC 2.1.1.148). Catalysed by thymidylate synthase (FAD): thyX (GPOL_c20830).
5) dTMP => dTDP. ATP + dTMP <=> ADP + dTDP (R02094, EC 2.7.4.9). Catalysed by dTMP kinase: tmk (GPOL_c34980).
6) dTDP <=> dTTP. ATP + dTDP <=> ADP + dTTP (R02093, EC 2.7.4.6). Catalysed by nucleoside-diphosphate kinase: ndk.

Guanine ribonucleotide biosynthesis, IMP => GDP,GTP (module M00050, complete in this genome):
1) IMP => Xanthosine 5'-phosphate. IMP + NAD+ + H2O <=> Xanthosine 5'-phosphate + NADH + H+ (R01130, EC 1.1.1.205). Catalysed by IMP dehydrogenase: guaB (GPOL_c16060), GPOL_c16070.
2) Xanthosine 5'-phosphate => GMP. ATP + Xanthosine 5'-phosphate + Ammonia <=> AMP + Diphosphate + GMP (R01230, EC 6.3.5.2). Catalysed by GMP synthase (glutamine-hydrolysing): guaA (GPOL_c16120), GPOL_c16580. Alternatively: ATP + Xanthosine 5'-phosphate + L-Glutamine + H2O <=> AMP + Diphosphate + GMP + L-Glutamate (R01231, EC 6.3.5.2). Catalysed by GMP synthase (glutamine-hydrolysing): guaA, GPOL_c16580.
3) GMP <=> GDP. ATP + GMP <=> ADP + GDP (R00332, EC 2.7.4.8). Catalysed by guanylate kinase: gmk (GPOL_c22520).
4) GDP <=> GTP. ATP + GDP <=> ADP + GTP (R00330, EC 2.7.4.6). Catalysed by nucleoside-diphosphate kinase: ndk.

Pyrimidine ribonucleotide biosynthesis, UMP => UDP/UTP,CDP/CTP (module M00052, complete in this genome):
1) UMP <=> UDP. ATP + UMP <=> ADP + UDP (R00158, EC 2.7.4.22). Catalysed by uridylate kinase: pyrH (GPOL_c20100).
2) UDP <=> UTP. ATP + UDP <=> ADP + UTP (R00156, EC 2.7.4.6). Catalysed by nucleoside-diphosphate kinase: ndk.
3) UTP => CTP. ATP + UTP + Ammonia <=> ADP + Orthophosphate + CTP (R00571, EC 6.3.4.2). Catalysed by CTP synthase: pyrG (GPOL_c25900). Alternatively: ATP + UTP + L-Glutamine + H2O <=> ADP + Orthophosphate + CTP + L-Glutamate (R00573, EC 6.3.4.2). Catalysed by CTP synthase: pyrG.
4) CTP <=> CDP. ATP + CDP <=> ADP + CTP (R00570, EC 2.7.4.6). Catalysed by nucleoside-diphosphate kinase: ndk.

Adenine ribonucleotide biosynthesis, IMP => ADP,ATP (module M00049, complete in this genome):
1) IMP => N6-(1,2-Dicarboxyethyl)-AMP. GTP + IMP + L-Aspartate <=> GDP + Orthophosphate + N6-(1,2-Dicarboxyethyl)-AMP (R01135, EC 6.3.4.4). Catalysed by adenylosuccinate synthase: purA1 (GPOL_c32380), purA2 (GPOL_c43720).
2) N6-(1,2-Dicarboxyethyl)-AMP => AMP. N6-(1,2-Dicarboxyethyl)-AMP <=> Fumarate + AMP (R01083, EC 4.3.2.2). Catalysed by adenylosuccinate lyase: purB (GPOL_c42100).
3) AMP <=> ADP. ATP + AMP <=> 2 ADP (R00127, EC 2.7.4.3). Catalysed by adenylate kinase: adk (GPOL_c35400).
4) ADP <=> ATP. ATP + NDP <=> ADP + Nucleoside triphosphate (R00331, EC 2.7.4.6). Catalysed by nucleoside-diphosphate kinase: ndk.

Adenine ribonucleotide degradation, AMP => Urate (module M00958, partly present):
1) AMP => IMP. Reaction R00181. No gene is listed for this step.
2) IMP => Inosine. IMP + H2O <=> Inosine + Orthophosphate (R01126, EC 3.1.3.5). Catalysed by 5'-nucleotidase: GPOL_c08010; 5'/3'-nucleotidase: surE (GPOL_c00670).
3) From the substrate of step 1: AMP => Adenosine. AMP + H2O <=> Adenosine + Orthophosphate (R00183, EC 3.1.3.5). Catalysed by 5'-nucleotidase: GPOL_c08010; 5'/3'-nucleotidase: surE.
4) Adenosine => Inosine. Adenosine + H2O <=> Inosine + Ammonia (R01560, EC 3.5.4.4). Catalysed by adenosine deaminase: add2 (GPOL_c16690); purine-nucleoside/S-methyl-5'-thioadenosine phosphorylase / adenosine deaminase: GPOL_c27700.
5) Inosine <=> Hypoxanthine. Inosine + Orthophosphate <=> Hypoxanthine + alpha-D-Ribose 1-phosphate (R01863, EC 2.4.2.1). Catalysed by purine-nucleoside phosphorylase: punA (GPOL_c16760); purine-nucleoside/S-methyl-5'-thioadenosine phosphorylase / adenosine deaminase: GPOL_c27700.
6) Hypoxanthine => Xanthine. Hypoxanthine + NAD+ + H2O <=> Xanthine + NADH + H+ (R01768, EC 1.17.1.4). Catalysed by xanthine dehydrogenase FAD-binding subunit: GPOL_c16980.
7) Xanthine => Urate. Xanthine + NAD+ + H2O <=> Urate + NADH + H+ (R02103, EC 1.17.1.4). Catalysed by xanthine dehydrogenase FAD-binding subunit: GPOL_c16980.

Guanine ribonucleotide degradation, GMP => Urate (module M00959, partly present):
1) GMP => Guanosine. GMP + H2O <=> Guanosine + Orthophosphate (R01227, EC 3.1.3.5). Catalysed by 5'-nucleotidase: GPOL_c08010; 5'/3'-nucleotidase: surE.
2) Guanosine <=> Guanine. Guanosine + Orthophosphate <=> Guanine + alpha-D-Ribose 1-phosphate (R02147, EC 2.4.2.1). Catalysed by purine-nucleoside phosphorylase: punA; purine-nucleoside/S-methyl-5'-thioadenosine phosphorylase / adenosine deaminase: GPOL_c27700.
3) Guanine => Xanthine. Guanine + H2O <=> Xanthine + Ammonia (R01676, EC 3.5.4.3). Catalysed by guanine deaminase: guaD (GPOL_c06590).
4) Xanthine => Urate. Reaction R02103 (GPOL_c16980), as in step 7 of module M00958.

Further reactions:
* Adenine <=> AMP. AMP + Diphosphate <=> Adenine + 5-Phospho-alpha-D-ribose 1-diphosphate (R00190, EC 2.4.2.7). Catalysed by adenine phosphoribosyltransferase: apt (GPOL_c22120).
* Adenine => Hypoxanthine. Adenine + H2O <=> Hypoxanthine + Ammonia (R01244, EC 3.5.4.2). Catalysed by adenine deaminase: add1 (GPOL_c00910).
* Hypoxanthine => IMP. IMP + Diphosphate <=> Hypoxanthine + 5-Phospho-alpha-D-ribose 1-diphosphate (R01132, EC 2.4.2.8). Catalysed by hypoxanthine phosphoribosyltransferase: hpt (GPOL_c43360).
* GMP => IMP. IMP + Ammonia + NADP+ <=> GMP + NADPH + H+ (R01134, EC 1.7.1.7). Catalysed by GMP reductase: guaB (GPOL_174p00840).
* dGTP => Deoxyguanosine. dGTP + H2O <=> Deoxyguanosine + Triphosphate (R01856, EC 3.1.5.1). Catalysed by dGTPase: dgt (GPOL_c29160).
* dGMP => Deoxyguanosine. dGMP + H2O <=> Deoxyguanosine + Orthophosphate (R01968, EC 3.1.3.5). Catalysed by 5'-nucleotidase: GPOL_c08010; 5'/3'-nucleotidase: surE.
* Deoxyguanosine <=> Guanine. Deoxyguanosine + Orthophosphate <=> Guanine + 2-Deoxy-D-ribose 1-phosphate (R01969, EC 2.4.2.1). Catalysed by purine-nucleoside phosphorylase: punA.
* Guanine => GMP. GMP + Diphosphate <=> Guanine + 5-Phospho-alpha-D-ribose 1-diphosphate (R01229, EC 2.4.2.8). Catalysed by hypoxanthine phosphoribosyltransferase: hpt.
* dGMP <=> dGDP. ATP + dGMP <=> ADP + dGDP (R02090, EC 2.7.4.8). Catalysed by guanylate kinase: gmk.
* Cytosine => Uracil. Cytosine + H2O <=> Uracil + Ammonia (R00974, EC 3.5.4.1). Catalysed by cytosine/creatinine deaminase: GPOL_c46660.
* Uracil => UMP. UMP + Diphosphate <=> Uracil + 5-Phospho-alpha-D-ribose 1-diphosphate (R00966, EC 2.4.2.9). Catalysed by uracil phosphoribosyltransferase: upp (GPOL_174p01170), upp (GPOL_c16730); pyrimidine operon attenuation protein / uracil phosphoribosyltransferase: pyrR (GPOL_c22420).
* UMP => Uridine. UMP + H2O <=> Uridine + Orthophosphate (R00963, EC 3.1.3.5). Catalysed by 5'-nucleotidase: GPOL_c08010; 5'/3'-nucleotidase: surE.
* CMP => Cytidine. CMP + H2O <=> Cytidine + Orthophosphate (R00511, EC 3.1.3.5). Catalysed by 5'-nucleotidase: GPOL_c08010; 5'/3'-nucleotidase: surE.
* CMP <=> CDP. ATP + CMP <=> ADP + CDP (R00512, EC 2.7.4.25). Catalysed by CMP/dCMP kinase: cmk (GPOL_c25830).
* Cytidine => Uridine. Cytidine + H2O <=> Uridine + Ammonia (R01878, EC 3.5.4.5). Catalysed by cytidine deaminase: cdd (GPOL_c16670).
* dUMP => dUDP. ATP + dUMP <=> ADP + dUDP (R02098, EC 2.7.4.9). Catalysed by dTMP kinase: tmk.
* dUMP => Deoxyuridine. dUMP + H2O <=> Deoxyuridine + Orthophosphate (R02102, EC 3.1.3.5). Catalysed by 5'-nucleotidase: GPOL_c08010; 5'/3'-nucleotidase: surE.
* dCMP => Deoxycytidine. dCMP + H2O <=> Deoxycytidine + Orthophosphate (R01664, EC 3.1.3.5). Catalysed by 5'-nucleotidase: GPOL_c08010; 5'/3'-nucleotidase: surE.
* dCMP <=> dCDP. ATP + dCMP <=> ADP + dCDP (R01665, EC 2.7.4.25). Catalysed by CMP/dCMP kinase: cmk.
* Deoxycytidine => Deoxyuridine. Deoxycytidine + H2O <=> Deoxyuridine + Ammonia (R02485, EC 3.5.4.5). Catalysed by cytidine deaminase: cdd.
* dCTP => dUTP. dCTP + H2O <=> dUTP + Ammonia (R02325, EC 3.5.4.13). Catalysed by dCTP deaminase: dcd (GPOL_c46370).
* dTMP => Thymidine. dTMP + H2O <=> Thymidine + Orthophosphate (R01569, EC 3.1.3.5). Catalysed by 5'-nucleotidase: GPOL_c08010; 5'/3'-nucleotidase: surE.
* Thymidine <=> Thymine. Thymidine + Orthophosphate <=> Thymine + 2-Deoxy-D-ribose 1-phosphate (R01570, EC 2.4.2.4). Catalysed by thymidine phosphorylase: deoA (GPOL_c16680).
* dTTP => dTMP. dTTP + H2O <=> dTMP + Diphosphate (R11323, EC 3.6.1.9, 3.6.1.-). Catalysed by nucleoside triphosphate diphosphatase: GPOL_c14040; nucleoside triphosphate pyrophosphatase: GPOL_c17280.
* Inosine => Hypoxanthine. Inosine + H2O <=> Hypoxanthine + D-Ribose (R01770, EC 3.2.2.1). Catalysed by purine nucleosidase: GPOL_c23670.
* Adenosine <=> AMP. ATP + Adenosine <=> ADP + AMP (R00185, EC 2.7.1.20). Catalysed by adenosine kinase: adoK (GPOL_c28230).
* Adenosine => Adenine. Adenosine + H2O <=> Adenine + D-Ribose (R01245, EC 3.2.2.1). Catalysed by purine nucleosidase: GPOL_c23670.
* Adenosine <=> Adenine. Adenosine + Orthophosphate <=> Adenine + alpha-D-Ribose 1-phosphate (R01561, EC 2.4.2.1). Catalysed by purine-nucleoside phosphorylase: punA; purine-nucleoside/S-methyl-5'-thioadenosine phosphorylase / adenosine deaminase: GPOL_c27700.
* Xanthine => Xanthosine 5'-phosphate. Xanthosine 5'-phosphate + Diphosphate <=> Xanthine + 5-Phospho-alpha-D-ribose 1-diphosphate (R02142, EC 2.4.2.8). Catalysed by hypoxanthine phosphoribosyltransferase: hpt.
* Xanthosine 5'-phosphate => Xanthosine. Xanthosine 5'-phosphate + H2O <=> Xanthosine + Orthophosphate (R02719, EC 3.1.3.5). Catalysed by 5'-nucleotidase: GPOL_c08010; 5'/3'-nucleotidase: surE.
* Xanthosine => Xanthine. Xanthosine + H2O <=> Xanthine + D-Ribose (R02143, EC 3.2.2.1). Catalysed by purine nucleosidase: GPOL_c23670.
* Xanthosine <=> Xanthine. Xanthosine + Orthophosphate <=> Xanthine + alpha-D-Ribose 1-phosphate (R02297, EC 2.4.2.1). Catalysed by purine-nucleoside phosphorylase: punA.
* ATP => AMP. ATP + H2O <=> AMP + Diphosphate (R00087, EC 3.6.1.9). Catalysed by nucleoside triphosphate diphosphatase: GPOL_c14040.
* GTP => GMP. GTP + H2O <=> GMP + Diphosphate (R00426, EC 3.6.1.9). Catalysed by nucleoside triphosphate diphosphatase: GPOL_c14040.
* UTP => UMP. UTP + H2O <=> UMP + Diphosphate (R00662, EC 3.6.1.9, 3.6.1.-). Catalysed by nucleoside triphosphate diphosphatase: GPOL_c14040; nucleoside triphosphate pyrophosphatase: GPOL_c17280.
* CTP => CMP. CTP + H2O <=> CMP + Diphosphate (R00515, EC 3.6.1.9, 3.6.1.-). Catalysed by nucleoside triphosphate diphosphatase: GPOL_c14040; nucleoside triphosphate pyrophosphatase: GPOL_c17280.
* Guanosine => Guanine. Guanosine + H2O <=> Guanine + D-Ribose (R01677, EC 3.2.2.1). Catalysed by purine nucleosidase: GPOL_c23670.
* XTP => Xanthosine 5'-phosphate. XTP + H2O <=> Xanthosine 5'-phosphate + Diphosphate (R02720, EC 3.6.1.66). Catalysed by XTP/dITP diphosphohydrolase: GPOL_c18670.
* dIDP <=> dITP. ATP + dIDP <=> ADP + dITP (R03530, EC 2.7.4.6). Catalysed by nucleoside-diphosphate kinase: ndk.
* dITP => 2'-Deoxyinosine 5'-phosphate. dITP + H2O <=> 2'-Deoxyinosine 5'-phosphate + Diphosphate (R03531, EC 3.6.1.66). Catalysed by XTP/dITP diphosphohydrolase: GPOL_c18670.
* 2'-Deoxyinosine 5'-phosphate => Deoxyinosine. 2'-Deoxyinosine 5'-phosphate + H2O <=> Deoxyinosine + Orthophosphate (R12958, EC 3.1.3.5). Catalysed by 5'-nucleotidase: GPOL_c08010; 5'/3'-nucleotidase: surE.
* Deoxyinosine <=> Hypoxanthine. Deoxyinosine + Orthophosphate <=> Hypoxanthine + 2-Deoxy-D-ribose 1-phosphate (R02748, EC 2.4.2.1). Catalysed by purine-nucleoside phosphorylase: punA.
* IDP <=> ITP. ATP + IDP <=> ADP + ITP (R00722, EC 2.7.4.6). Catalysed by nucleoside-diphosphate kinase: ndk.
* dAMP <=> dADP. ATP + dAMP <=> ADP + dADP (R01547, EC 2.7.4.3). Catalysed by adenylate kinase: adk.
* dAMP => Deoxyadenosine. dAMP + H2O <=> Deoxyadenosine + Orthophosphate (R02088, EC 3.1.3.5). Catalysed by 5'-nucleotidase: GPOL_c08010; 5'/3'-nucleotidase: surE.
* Deoxyadenosine => Deoxyinosine. Deoxyadenosine + H2O <=> Deoxyinosine + Ammonia (R02556, EC 3.5.4.4). Catalysed by adenosine deaminase: add2.
* Deoxyadenosine <=> Adenine. Deoxyadenosine + Orthophosphate <=> Adenine + 2-Deoxy-D-ribose 1-phosphate (R02557, EC 2.4.2.1). Catalysed by purine-nucleoside phosphorylase: punA.

Modules complete in this genome:
* Adenine ribonucleotide biosynthesis, IMP => ADP,ATP (M00049)
* Guanine ribonucleotide biosynthesis, IMP => GDP,GTP (M00050)
* Pyrimidine ribonucleotide biosynthesis, UMP => UDP/UTP,CDP/CTP (M00052)
* Deoxyribonucleotide biosynthesis, ADP/GDP/CDP/UDP => dATP/dGTP/dCTP/dUTP (M00053)
* Pyrimidine deoxyribonucleotide biosynthesis, UDP => dTTP (M00938)
